One subsystem of C3R17 (sirno/niche_expansion_data), a genome-scale metabolic model of an organism or community that the file does not name: 4 reactions and 4 genes.
The model file names no subsystems; reactions are grouped by the subsystem or pathway that their identifiers have in BiGG, VMH, KEGG or MetaCyc, so a group may be only a fragment of its pathway.

1. Betaine-aldehyde dehydrogenase, EC 1.2.1.8
   Betaine aldehyde + H2O + NAD+ => Glycine betaine + 2 H+ + NADH  (cytosol)
   Genes: SEED_fig_6666666_289152_peg_1914

2. Glycine-cleavage complex, EC 1.4.4.2
   Glycine + H+ + Lipoylprotein => CO2 + S Aminomethyldihydrolipoylprotein  (cytosol)
   Genes: SEED_fig_6666666_289152_peg_4161

3. Dihydrolipoamide dehydrogenase
   NAD+ + Dihydrolipoyl carrier protein LarG => H+ + NADH + Lipoyl carrier protein LarG  (cytosol)
   Genes: SEED_fig_6666666_289152_peg_2332

4. 2-Oxobutanoate dehydrogenase, cytosolic
   2-Oxobutanoate + CoA + NAD+ => CO2 + NADH + Propanoyl-CoA  (cytosol)
   Genes: SEED_fig_6666666_289152_peg_2793 or (SEED_fig_6666666_289152_peg_2332 and SEED_fig_6666666_289152_peg_2793)

Subsystem: Glycine, serine and threonine metabolism